Bile acid biosynthesis in Homo sapiens (part 2 of 2)
Subsystem of blankName (saracardoso/Metabolic_Models), a genome-scale metabolic model of Homo sapiens. It holds 230 reactions and 97 genes.

- 7alpha-hydroxy-5beta-cholestan-3-one + H+ + NADH → 5beta-cholestane-3alpha,7alpha-diol + NAD+ in the cytosol. MAR01678 (EC 1.1.1.50), encoded by AKR1C4. PMID 1554355, 1591235, 3459552. Closed in the default model.
- 5beta-cholestane-3alpha,7alpha-diol + H+ + NADPH + O2 → 5beta-cholestane-3alpha,7alpha,26-triol + H2O + NADP+ in the mitochondria. MAR01682 (EC 1.14.13.15), encoded by CYP27A1. PMID 1708392, 2019602, 9660774. Closed in the default model.
- 5beta-cholestane-3alpha,7alpha,26-triol + NADP+ → 3alpha,7alpha-dihydroxy-5beta-cholestan-26-al + H+ + NADPH in the mitochondria. MAR01685 (EC 1.14.13.15), encoded by CYP27A1. PMID 1708392, 9660774. Closed in the default model.
- 3alpha,7alpha-dihydroxy-5beta-cholestan-26-al + NADPH + O2 → 3alpha,7alpha-dihydroxy-5beta-cholestanate + H2O + NADP+ in the mitochondria. MAR01693 (EC 1.14.13.15), encoded by CYP27A1. PMID 1708392, 9660774. Closed in the default model.
- 3alpha,7alpha-dihydroxy-5beta-cholestan-26-al + H2O + NADP+ → 3alpha,7alpha-dihydroxy-5beta-cholestanate + 2 H+ + NADPH in the mitochondria. RE1807M (EC 1.14.13.67), encoded by CYP27A1. PMID 9660774. Closed in the default model.
- 5beta-cholestane-3alpha,7alpha,26-triol + H+ + NADPH + O2 → 3alpha,7alpha-dihydroxy-5beta-cholestan-26-al + 2 H2O + NADP+ in the mitochondria. 5-Beta-Cytochrome P450, Family 27, Subfamily A, Polypeptide 1 (EC 1.14.13.15), encoded by CYP27A1. Closed in the default model.
- 5beta-cholestane-3alpha,7alpha,26-triol + NAD+ → 3alpha,7alpha-dihydroxy-5beta-cholestan-26-al + H+ + NADH in the mitochondria. RE1804M (EC 1.5.3.11), encoded by CYP27A1. PMID 9660774. Closed in the default model.
- 5beta-cholestane-3alpha,7alpha-diol + H+ + NADPH + O2 → 5beta-cholestane-3alpha,7alpha,27-triol + H2O + NADP+ in the mitochondria. MAR01687 (EC 1.14.15.15), encoded by CYP27A1. PMID 11454857. Closed in the default model.
- 5beta-cholestane-3alpha,7alpha,27-triol + NAD+ → 3alpha,7alpha-dihydroxy-5beta-cholestan-27-al + H+ + NADH in the mitochondria. MAR01689 (EC 1.14.15.15), encoded by CYP27A1. PMID 9660774. Closed in the default model.
- 3alpha,7alpha-dihydroxy-5beta-cholestan-27-al + H2O + NADP+ → 3alpha,7alpha-dihydroxy-5beta-cholestanate + 2 H+ + NADPH in the mitochondria. MAR01691 (EC 1.14.13.15), encoded by CYP27A1. PMID 9660774. Closed in the default model.
- 3alpha,7alpha-dihydroxy-5beta-cholestanate + ATP + CoA → 25(R)DHCA-CoA + AMP + PPi in the endoplasmic reticulum. MAR01699 (EC 6.2.1.28, 6.2.1.7), encoded by SLC27A5 or SLC27A2. PMID 10198260, 12543708, 3183523.
- 3alpha,7alpha-dihydroxy-5beta-cholestanate + ATP + CoA → 25(R)DHCA-CoA + AMP + PPi in the peroxisome. MAR01700 (EC 6.2.1.28, 6.2.1.7), encoded by SLC27A5 or SLC27A2. PMID 10198260, 12543708, 3183523.
- 25(R)DHCA-CoA ⇌ 25(S)DHCA-CoA in the peroxisome. MAR01703 (EC 5.1.99.4), encoded by AMACR. PMID 7649182, 11060344, 10655068.
- 25(S)DHCA-CoA + O2 → 3alpha,7alpha-dihydroxy-5beta-cholest-24-enoyl-CoA + H2O2 in the peroxisome. MAR01704 (EC 1.17.99.3), encoded by ACOX2. PMID 8943006, 8387517.
- 3alpha,7alpha-dihydroxy-5beta-cholest-24-enoyl-CoA + H2O → (24R,25R)3alpha,7alpha,24-trihydroxy-5beta-cholestanoyl-CoA in the peroxisome. MAR01706 (EC 4.2.1.107), encoded by ACAA1 and EHHADH and HSD17B4. PMID 8902629.
- (24R,25R)3alpha,7alpha,24-trihydroxy-5beta-cholestanoyl-CoA + NAD+ → 3alpha,7alpha-dihydroxy-24-oxo-5beta-cholestanoyl coa + H+ + NADH in the peroxisome. MAR01708 (EC 4.2.1.107), encoded by ACAA1 and EHHADH and HSD17B4. PMID 8902629.
- 3alpha,7alpha-dihydroxy-24-oxo-5beta-cholestanoyl coa + CoA → chenodeoxycholoyl-CoA + propanoyl-CoA in the peroxisome. MAR01710 (EC 2.3.1.176, 2.3.1.154), encoded by ACAA1 or SCP2 or MYO5B. PMID 1703300, 10706581.
- chenodeoxycholoyl-CoA + taurine → CoA + taurochenodeoxycholate in the peroxisome. MAR01720 (EC 2.3.1.65), encoded by BAAT. PMID 12810727, 6884990.
- chenodeoxycholoyl-CoA + glycine → CoA + glycochenodeoxycholate in the peroxisome. Bile Acid Coenzyme A: Amino Acid N-Acyltransferase (EC 2.3.1.65), encoded by BAAT. Closed in the default model.
- (24R,25R)3alpha,7alpha,24-trihydroxy-5beta-cholestanoyl-CoA + 2 H+ + 2 NADPH + O2 → 3alpha,7alpha-dihydroxy-5beta-cholest-24-enoyl-CoA + 3 H2O + 2 NADP+ in the peroxisome. Hydroxysteroid (17-Beta) Dehydrogenase 4, encoded by HSD17B4.
- 3alpha,7alpha-dihydroxy-5beta-cholest-24-enoyl-CoA + FADH2 + 0.5 O2 → (24R,25R)3alpha,7alpha,24-trihydroxy-5beta-cholestanoyl-CoA + FAD in the peroxisome. Acyl-Coenzyme A Oxidase 2, Branched Chain (EC 1.3.3.6), encoded by ACOX2. PMID 11181649. Closed in the default model.
- 7 3alpha,7alpha-dihydroxy-5beta-cholest-24-enoyl-CoA + 3 CO2 + 8 CoA + 2 H2O → 8 propanoyl-CoA + 7 Chenodeoxyglycocholoyl Coenzyme A in the peroxisome. Peroxisomal Thiolase 2 (EC 2.7.7.4), encoded by SCP2. PMID 1703300.
- glycine + Chenodeoxyglycocholoyl Coenzyme A → CoA + glycochenodeoxycholate in the peroxisome. Bile Acid Coenzyme A: Amino Acid N-Acyltransferase (EC 2.3.1.65), encoded by BAAT.
- 25(R)DHCA-CoA + 0.5 O2 → 3alpha,7alpha-dihydroxy-5beta-cholest-24-enoyl-CoA + H2O in the peroxisome. Alpha-Methylacyl Coenzyme A Racemase (Reductase) (EC 5.1.99.4), encoded by AMACR.
- 25(R)DHCA-CoA + CoA + O2 → chenodeoxycholoyl-CoA + H2O + propanoyl-CoA in the peroxisome. Propionyl Coenzyme A C2-Trimethyltridecanoyltransferase (EC 2.3.1.154), encoded by SCP2. PMID 10706581.
- AMP + chenodeoxycholoyl-CoA + PPi ⇌ ATP + chenodiol + CoA in the endoplasmic reticulum. MAR01727 (EC 6.2.1.7), encoded by SLC27A5 or SLC27A2. PMID 10749848, 10884298, 15026425, 438652, 6173037.
- cholesterol + H+ + NADPH + O2 → 24-hydroxycholesterol + H2O + NADP+ in the cytosol. MAR01735 (EC 1.14.13.98), encoded by CYP46A1. PMID 14640697, 10377398.
- 24-hydroxycholesterol + H+ + NADPH + O2 → cholest-5-ene-3beta,7alpha,24(S)-triol + H2O + NADP+ in the cytosol. MAR01737 (EC 1.14.13.99), encoded by CYP39A1. PMID 10748047.
- cholest-5-ene-3beta,7alpha,24(S)-triol + NAD+ → 4-cholesten-7alpha,24(S)-diol-3-one + H+ + NADH in the cytosol. MAR01738 (EC 1.1.1.181), encoded by HSD3B7. PMID 12679481, 11067870.
- 4-cholesten-7alpha,24(S)-diol-3-one + H+ + NADPH + O2 → 4-cholesten-7alpha,12alpha,24(S)-triol-3-one + H2O + NADP+ in the cytosol. MAR01739 (EC 1.14.13.95), encoded by CYP8B1. PMID 10051404.
- 4-cholesten-7alpha,12alpha,24(S)-triol-3-one + H+ + NADPH → 5beta-cholestan-7alpha,12alpha,24(S)-triol-3-one + NADP+ in the cytosol. MAR01740 (EC 1.3.1.3), encoded by AKR1D1. PMID 7508385.
- 5beta-cholestan-7alpha,12alpha,24(S)-triol-3-one + H+ + NADPH → 5beta-cholestan-3alpha,7alpha,12alpha,24(S)-tetrol + NADP+ in the cytosol. MAR01742 (EC 1.1.1.50), encoded by AKR1C4. PMID 11158055.
- 4-cholesten-7alpha,24(S)-diol-3-one + H+ + NADPH → 5beta-cholestan-7alpha,24(S)-diol-3-one + NADP+ in the cytosol. MAR01741 (EC 1.3.1.3), encoded by AKR1D1. PMID 7508385.
- 5beta-cholestan-7alpha,24(S)-diol-3-one + H+ + NADPH → 5beta-cholestan-3alpha,7alpha,24(S)-triol + NADP+ in the cytosol. MAR01743 (EC 1.1.1.50), encoded by AKR1C4. PMID 11158055.
- 5beta-cholestan-3alpha,7alpha,12alpha,24(S)-tetrol + H+ + NADPH + O2 → 5beta-cholestan-3alpha,7alpha,12alpha,24(S),27-pentol + H2O + NADP+ in the mitochondria. MAR01746 (EC 1.14.13.15), encoded by CYP27A1. PMID 1708392, 2019602, 9660774.
- 5beta-cholestan-3alpha,7alpha,12alpha,24(S),27-pentol + H+ + NADPH + O2 → 3alpha,7alpha,12alpha,24(S)-tetrahydroxy-5beta-cholestan-27-al + 2 H2O + NADP+ in the mitochondria. MAR01748 (EC 1.14.13.15), encoded by CYP27A1. PMID 1708392, 9660774.
- 3alpha,7alpha,12alpha,24(S)-tetrahydroxy-5beta-cholestan-27-al + NADPH + O2 → H2O + NADP+ + tetraHCA in the mitochondria. MAR01750 (EC 1.14.13.15), encoded by CYP27A1. PMID 1708392, 9660774.
- 5beta-cholestan-3alpha,7alpha,24(S)-triol + H+ + NADPH + O2 → 5beta-cholestan-3alpha,7alpha,24(S),27-tetrol + H2O + NADP+ in the mitochondria. MAR01747 (EC 1.14.13.15), encoded by CYP27A1. PMID 1708392, 2019602, 9660774.
- 5beta-cholestan-3alpha,7alpha,24(S),27-tetrol + H+ + NADPH + O2 → 3alpha,7alpha,24(S)-trihydroxy-5beta-cholestan-27-al + 2 H2O + NADP+ in the mitochondria. MAR01749 (EC 1.14.13.15), encoded by CYP27A1. PMID 1708392, 9660774.
- 3alpha,7alpha,24(S)-trihydroxy-5beta-cholestan-27-al + NADPH + O2 → 3,7,24THCA + H2O + NADP+ in the mitochondria. MAR01751 (EC 1.14.13.15), encoded by CYP27A1. PMID 1708392, 9660774.
- ATP + CoA + tetraHCA → 25(R)TetraHCA-CoA + AMP + PPi in the cytosol. MAR01754 (EC 6.2.1.7), encoded by SLC27A5 or SLC27A2. PMID 10479480, 10749848, 11980911.
- 3,7,24THCA + ATP + CoA → 3,7,24THCA-CoA + AMP + PPi in the cytosol. MAR01756 (EC 6.2.1.7), encoded by SLC27A5 or SLC27A2. PMID 10479480, 10749848, 11980911.
- 25(R)TetraHCA-CoA → (24R,25R)3alpha,7alpha,12alpha,24-tetrahydroxy-5beta-cholestanoyl-CoA in the peroxisome. MAR01760 (EC 5.1.99.4), encoded by AMACR. PMID 7649182, 11060344, 10655068.
- 3,7,24THCA-CoA → (24R,25R)3alpha,7alpha,24-trihydroxy-5beta-cholestanoyl-CoA in the peroxisome. MAR01761 (EC 5.1.99.4), encoded by AMACR. PMID 7649182, 11060344, 10655068.
- cholesterol + H+ + NADPH + O2 → 27-hydroxycholesterol + H2O + NADP+ in the mitochondria. MAR01762 (EC 1.14.13.15), encoded by CYP27A1. PMID 1708392. Closed in the default model.
- 27-hydroxycholesterol + H+ + NADPH + O2 → cholest-5-ene-3beta,7alpha,27-triol + H2O + NADP+ in the cytosol. MAR01765 (EC 1.14.13.100), encoded by CYP7B1. PMID 10588945. Closed in the default model.
- cholest-5-ene-3beta,7alpha,27-triol + NAD+ → 4-cholesten-7alpha,27-diol-3-one + H+ + NADH in the cytosol. MAR01766 (EC 1.1.1.181), encoded by HSD3B7. PMID 12679481, 11067870.
- 4-cholesten-7alpha,27-diol-3-one + H+ + NADPH + O2 → 4-cholesten-7alpha,12alpha,27-triol-3-one + H2O + NADP+ in the cytosol. MAR01767 (EC 1.14.13.95), encoded by CYP8B1. PMID 10051404. Closed in the default model.
- 4-cholesten-7alpha,12alpha,27-triol-3-one + H+ + NADPH → 5beta-cholestan-7alpha,12alpha,27-triol-3-one + NADP+ in the cytosol. MAR01768 (EC 1.3.1.3), encoded by AKR1D1. PMID 7508385. Closed in the default model.
- 5beta-cholestan-7alpha,12alpha,27-triol-3-one + H+ + NADPH → 5beta-cholestane-3alpha,7alpha,12alpha,26-tetrol + NADP+ in the cytosol. MAR01770 (EC 1.1.1.50), encoded by AKR1C4. PMID 11158055. Closed in the default model.
- 4-cholesten-7alpha,27-diol-3-one + H+ + NADPH → 5beta-cholestan-7alpha,27-diol-3-one + NADP+ in the cytosol. MAR01769 (EC 1.3.1.3), encoded by AKR1D1. PMID 7508385.
- 5beta-cholestan-7alpha,27-diol-3-one + H+ + NADPH → 5beta-cholestane-3alpha,7alpha,26-triol + NADP+ in the cytosol. MAR01771 (EC 1.1.1.50), encoded by AKR1C4. PMID 11158055.
- cholesterol + H+ + NADPH + O2 → 25-hydroxycholesterol + H2O + NADP+ in the endoplasmic reticulum. MAR01776 (EC 1.14.99.38), encoded by CH25H. PMID 9852097.
- 25-hydroxycholesterol + H+ + NADPH + O2 → cholest-5-ene-3beta,7alpha,25-triol + H2O + NADP+ in the endoplasmic reticulum. MAR01777 (EC 1.14.13.100), encoded by CYP7B1. PMID 10588945. Closed in the default model.
- cholesterol + H+ + NADPH + O2 → 20-hydroxycholesterol + H2O + NADP+ in the endoplasmic reticulum. MAR01781 (EC 1.14.99.38), encoded by CH25H. PMID 9852097. Closed in the default model.
- 20-hydroxycholesterol + NAD+ → 7alpha-hydroxycholest-4-en-3-one + H+ + NADH in the endoplasmic reticulum. MAR01783 (EC 1.1.1.145, 5.3.3.1), encoded by HSD3B1 or HSD3B2. PMID 11067870, 11454857, 10599696, 1401999. Closed in the default model.
- cholesterol + H+ + NADPH + O2 → 26-hydroxycholesterol + H2O + NADP+ in the mitochondria. MAR01784 (EC 1.14.99.38), encoded by CH25H. PMID 9852097. Closed in the default model.
- 26-hydroxycholesterol + NAD+ → H+ + NADH + 7alpha-hydroxycholest-4-en-3-one in the mitochondria. RE2814M (EC 3.5.1.14), no gene assigned. Closed in the default model.
- cholesterol + H+ + NADPH + O2 → 26-hydroxycholesterol + H2O + NADP+ in the endoplasmic reticulum. MAR01785 (EC 1.14.99.38), encoded by CH25H. PMID 9852097. Closed in the default model.
- 26-hydroxycholesterol + NAD+ → 7alpha-hydroxycholest-4-en-3-one + H+ + NADH in the endoplasmic reticulum. MAR01787, no gene assigned. Closed in the default model.
- 26-hydroxycholesterol + H+ + NADPH + O2 → H2O + NADP+ + cholest-5-ene-3beta,7alpha,27-triol in the endoplasmic reticulum. Oxysterol 7Alpha-Hydroxylase, encoded by CYP7B1. Closed in the default model.
- cholesterol + H+ + NADPH + O2 → 26-hydroxycholesterol + H2O + NADP+ in the cytosol. MAR01786 (EC 1.14.99.38), encoded by CH25H. PMID 9852097.
- 26-hydroxycholesterol + H+ + NADPH + O2 → cholest-5-ene-3beta,7alpha,27-triol + H2O + NADP+ in the cytosol. MAR01797 (EC 1.14.13.-), encoded by CYP2E1 or CYP27A1. PMID 11181760, 11067870, 11454857. Closed in the default model.
- 5beta-cholestan-3alpha,7alpha,12alpha-triol + H+ + NADPH + O2 → 5beta-cholestane-3alpha,7alpha,12alpha,25-tetrol + H2O + NADP+ in the endoplasmic reticulum. MAR01810 (EC 1.14.13.67), encoded by CYP3A4. PMID 11454857, 9931427, 10706592.
- 5beta-cholestane-3alpha,7alpha,12alpha,25-tetrol + H+ + NADPH + O2 → 5beta-cholestane-3alpha,7alpha,12alpha,24s,25-pentol + H2O + NADP+ in the endoplasmic reticulum. MAR01811 (EC 1.14.13.15), encoded by CYP27A1. PMID 11454857.
- 3alpha,7alpha,12alpha,25-tetrahydroxy-5beta-cholestane-24-one + H+ + NADPH ⇌ 5beta-cholestane-3alpha,7alpha,12alpha,24s,25-pentol + NADP+ in the endoplasmic reticulum. MAR01813 (EC 1.1.1.-), encoded by HSD17B14 or HSD3B7 or DHRS2 or HTATIP2 or RDH10 or MDH1B or RDH12 or CBR4 or CTBP1 or RDH13 or BDH2 or HSD11B1L or SDR9C7 or SDR16C5 or HSD11B2 or SDR42E2 or SDR42E1 or WWOX or AKR1C1 or ADH5 or AKR1B10 or HSD17B11 or AKR1C4 or HSD17B8 or AKR1B15 or RDH14. PMID 9931427, 10706592.
- cholate + H2O + NADP+ → 3alpha,12alpha-dihydroxy-5beta-cholanate + H+ + NADPH + O2 in the endoplasmic reticulum. MAR01831 (EC 1.14.13.17), encoded by CYP7A1. PMID 12393855, 11344576.
- 3alpha,12alpha-dihydroxy-5beta-cholanate + ATP + CoA ⇌ AMP + deoxycholoyl-CoA + PPi in the endoplasmic reticulum. MAR01833 (EC 6.2.1.7), encoded by SLC27A5 or SLC27A2. PMID 6639941.
- 3alpha,12alpha-dihydroxy-5beta-cholanate + UDP-glucuronate → UDP + Deoxycholic acid-24glucuronide, CDA-24G in the endoplasmic reticulum. UDP-Glucuronosyltransferase (UGT) ER (deoxycholic acid) (EC 2.4.1.17), encoded by UGT2B7 or UGT2A1. PMID 23756265, 21995321. Closed in the default model.
- 3alpha,12alpha-dihydroxy-5beta-cholanate + UDP-glucuronate → UDP + Deoxycholic acid-3glucuronide, CDA-3G in the endoplasmic reticulum. UDP-Glucuronosyltransferase (UGT) ER (deoxycholic acid) (EC 2.4.1.17), encoded by UGT2B7 or UGT2A1. PMID 23756265, 21995321. Closed in the default model.
- H+ + lithocholate + NADPH + O2 → 3alpha,12alpha-dihydroxy-5beta-cholanate + H2O + NADP+ in the endoplasmic reticulum. MAR01840 (EC 1.14.13.95), encoded by CYP8B1. PMID 11980911. Closed in the default model.
- AMP + H+ + PPi + taurolithocholate → ATP + lithocholate + taurine in the peroxisome. MAR01842 (EC 6.2.1.-, 2.3.1.65), encoded by BAAT. PMID 11980911, 11980911. Closed in the default model.
- glycolithocholate + PAPS → H+ + PAP + sulfoglycolithocholate in the cytosol. MAR01846 (EC 2.8.2.14), encoded by SULT2A1.
- cysteine + O2 → 3-sulfinoalanine + 2 H+ in the cytosol. MAR03908 (EC 1.13.11.20), encoded by CDO1. PMID 7524679.
- 3-sulfinoalanine + 2 H+ → CO2 + hypotaurine in the cytosol. MAR03910 (EC 4.1.1.15, 4.1.1.29), encoded by GAD1 or GAD2 or CSAD. PMID 1516767, 6128735, 6956856. Closed in the default model.
- 2 3-sulfinoalanine + 2 H+ + O2 → 2 L-cysteate in the cytosol. MAR08063, no gene assigned. Closed in the default model.
- H+ + L-cysteate → CO2 + taurine in the cytosol. MAR08065 (EC 4.1.1.15, 4.1.1.29), encoded by GAD1 or GAD2 or CSAD. Closed in the default model.
- cysteamine + O2 → H+ + hypotaurine in the cytosol. MAR04679 (EC 1.13.11.19), encoded by ADO. PMID 17153586, 17581819, 3657558.
- 2 3-sulfinoalanine + 2 H+ + O2 → 2 L-cysteate in the mitochondria. MAR08064, no gene assigned.
- cholesterol + H+ + NADPH + O2 → H2O + NADP+ + 24-hydroxycholesterol in the endoplasmic reticulum. Cytochrome P450, Family 46, Subfamily A, Polypeptide 1, encoded by CYP46A1.
- H+ + NADPH + O2 + 24-hydroxycholesterol → H2O + NADP+ + cholest-5-ene-3beta,7alpha,24(S)-triol in the endoplasmic reticulum. Oxysterol 7-Alpha-Hydroxylase (EC 1.14.13.15), encoded by CYP39A1.
- NAD+ + 20-hydroxycholesterol → H+ + NADH + 7alpha-hydroxycholest-4-en-3-one in the mitochondria. Steroid Delta-Isomerase (EC 5.3.3.1), encoded by HSD3B1 or HSD3B2. PMID 10599696, 11067870, 11454857, 1401999. Closed in the default model.
- 5beta-cholestane-3alpha,7alpha-diol + 2 NADP+ → 2 H+ + 2 NADPH + 7alpha-hydroxycholest-4-en-3-one in the mitochondria. 3Alpha-Hydroxysteroid 3-Dehydrogenase (Si-Specific) (EC 1.1.1.50), no gene assigned. PMID 11454857. Closed in the default model.
- H+ + NADPH + O2 + Chenodeoxycholate → 2 H2O + NADP+ + 7-Ketolithocholate in the cytosol. Formation of 7-Ketolithocholate, no gene assigned. PMID 11344576, 6631218.
- H+ + NADPH + 7-Ketolithocholate → NADP+ + ursodeoxycholate in the cytosol. Formation of Ursodeoxycholate, no gene assigned. PMID 11344576, 6631218.
- ATP + CoA + ursodeoxycholate → AMP + PPi + Ursodeoxycholyl Coenzyme A in the cytosol. Formation of Ursodeoxycholyl Coa, no gene assigned. PMID 11344576, 6631218.
- PAPS + ursodeoxycholate → H+ + PAP + Ursodeoxycholic acid 3-sulfate in the cytosol. Ursodeoxycholic acid sulfotransferase (EC 2.8.2.14), encoded by SULT2A1. PMID 16949895, 19131563, 25210150.
- ATP + CoA + ursodeoxycholate → AMP + PPi + ursodeoxycholoyl-CoA in the cytosol. MAR10128, no gene assigned. Closed in the default model.
- H2O + ursodeoxycholoyl-CoA → CoA + H+ + ursodeoxycholate in the cytosol. MAR10129, no gene assigned. Closed in the default model.
- H+ + NADPH + O2 + Chenodeoxycholate → 2 H2O + NADP+ + 3-Dehydrochenodeoxychollyc acid; 7oxo-3alpha-hydroxy-5beta-cholan-24-oic acid in the cytosol. 3-dehydro-chenodehydroxycholic acid formation (EC 1.14.13.97), encoded by CYP3A4. PMID 15708356, 17263554. Closed in the default model.
- cholate + UDP-glucuronate → UDP + Cholic acid-24glucuronide, CA-24G in the endoplasmic reticulum. UDP-Glucuronosyltransferase (UGT) (cholic acid) (EC 2.4.1.17), encoded by UGT2A1. PMID 10529008, 8244999, 21995321, 23756265. Closed in the default model.
- UDP-glucuronate + Chenodeoxycholate → UDP + Chenodeoxycholic acid-24glucuronide, CDCA-24G in the cytosol. UDP-Glucuronosyltransferase (UGT) cytosolic (chenodeoxycholic acid) (EC 2.4.1.17), encoded by UGT2A3 or UGT2A1 or UGT1A3. PMID 17058234, 23756265, 25210150. Closed in the default model.
- UDP-glucuronate + Chenodeoxycholate → UDP + Chenodeoxycholic acid-24glucuronide, CDCA-24G in the endoplasmic reticulum. UDP-Glucuronosyltransferase (UGT) (chenodeoxycholic acid) (EC 2.4.1.17), encoded by UGT2A3 or UGT2A1 or UGT1A3. PMID 17058234, 23756265, 25210150. Closed in the default model.
- UDP-glucuronate + Chenodeoxycholate → UDP + Chenodeoxycholic acid-3glucuronide, CDCA-3G in the cytosol. UDP-Glucuronosyltransferase (UGT) cytosolic (chenodeoxycholic acid) (EC 2.4.1.17), encoded by UGT2A3 or UGT2B7 or UGT2A1. PMID 17058234, 23756265, 25210150, 16749861, 10529008. Closed in the default model.
- UDP-glucuronate + Chenodeoxycholate → UDP + Chenodeoxycholic acid-3glucuronide, CDCA-3G in the endoplasmic reticulum. UDP-Glucuronosyltransferase (UGT) ER (chenodeoxycholic acid) (EC 2.4.1.17), encoded by UGT2A3 or UGT2B7 or UGT2A1. PMID 17058234, 23756265, 25210150, 16749861, 10529008. Closed in the default model.
- H+ + NADPH + O2 + Chenodeoxycholate → H2O + NADP+ + Hyocholic acid; gamma-Muricholate in the cytosol. Chenodeoxycholic acid 6alpha-hydroxylase (EC 1.14.13.97), encoded by CYP3A4. PMID 10216279, 17263554. Closed in the default model.
- UDP-glucuronate + Hyocholic acid; gamma-Muricholate → UDP + Hyocholic acid-24glucuronide, HCA-24G in the cytosol. UDP-Glucuronosyltransferase (UGT) cytosolic (hyocholic acid) (EC 2.4.1.17), encoded by UGT2A3 or UGT2B7 or UGT2A1. PMID 10529008, 8244999, 21995321, 23756265. Closed in the default model.
- UDP-glucuronate + Hyocholic acid; gamma-Muricholate → UDP + Hyocholic acid-6glucuronide, HCA-6G in the cytosol. UDP-Glucuronosyltransferase (UGT) cytosolic (hyocholic acid) (EC 2.4.1.17), encoded by UGT2B4 or UGT2B7. PMID 10529008, 8244999, 23756265. Closed in the default model.
- UDP-glucuronate + Hyocholic acid; gamma-Muricholate → UDP + Hyocholic acid-24glucuronide, HCA-24G in the endoplasmic reticulum. UDP-Glucuronosyltransferase (UGT) (hyocholic acid) (EC 2.4.1.17), encoded by UGT2A3 or UGT2B7 or UGT2A1. PMID 10529008, 8244999, 21995321, 23756265. Closed in the default model.
- UDP-glucuronate + Hyocholic acid; gamma-Muricholate → UDP + Hyocholic acid-6glucuronide, HCA-6G in the endoplasmic reticulum. UDP-Glucuronosyltransferase (UGT) ER (hyocholic acid) (EC 2.4.1.17), encoded by UGT2B4 or UGT2B7. PMID 10529008, 8244999, 23756265. Closed in the default model.
- UDP-glucuronate + hyodeoxycholate → H+ + UDP + Hyodeoxycholic acid-24glucuronide, HDCA-24G in the endoplasmic reticulum. UDP-Glucuronosyltransferase (UGT) (hyodeoxycholic acid) (EC 2.4.1.17), encoded by UGT2A3 or UGT2A1 or UGT1A3. PMID 10529008, 8244999, 21995321, 23756265. Closed in the default model.
- UDP-glucuronate + hyodeoxycholate → H+ + UDP + Hyodeoxycholic acid-6glucuronide, HDCA-6G in the endoplasmic reticulum. UDP-Glucuronosyltransferase (UGT) ER (hyodeoxycholic acid) (EC 2.4.1.17), encoded by UGT2A3 or UGT2B4 or UGT2B7 or UGT2A1. PMID 10529008, 8244999, 23756265. Closed in the default model.
- lithocholate + UDP-glucuronate → UDP + Lithocholic acid-24glucuronide, CDCA-24G in the endoplasmic reticulum. UDP-Glucuronosyltransferase (UGT) ER (lithocholic acid) (EC 2.4.1.17), encoded by UGT2A3 or UGT2B7 or UGT2A1 or UGT1A3. PMID 17058234, 23756265, 25210150. Closed in the default model.
- lithocholate + UDP-glucuronate → UDP + Lithocholic acid-3glucuronide, CDCA-3G in the endoplasmic reticulum. UDP-Glucuronosyltransferase (UGT) ER (lithocholic acid) (EC 2.4.1.17), encoded by UGT2A3 or UGT2B7 or UGT2A1. PMID 17058234, 23756265, 25210150, 16749861, 10529008, 21995321. Closed in the default model.
- PAPS + taurodeoxycholate → H+ + PAP + Taurodeoxycholic acid 3-sulfate in the cytosol. Taurodeoxycholic acid sulfotransferase (EC 2.8.2.14), encoded by SULT2A1. PMID 16949895, 19131563, 25210150. Closed in the default model.
- ATP + CoA + alpha-muricholic acid → AMP + PPi + alpha-muricholoyl-CoA in the cytosol. MAR10080, no gene assigned. PMID 17404808, 19498215. Closed in the default model.
- H2O + alpha-muricholoyl-CoA → CoA + H+ + alpha-muricholic acid in the cytosol. MAR10092, no gene assigned. PMID 12810727, 6884990. Closed in the default model.
- ATP + CoA + beta-muricholic acid → AMP + PPi + beta-muricholoyl-CoA in the cytosol. MAR10094 (EC 6.2.1.7), no gene assigned. PMID 12810727, 6884990. Closed in the default model.
- H2O + beta-muricholoyl-CoA → CoA + H+ + beta-muricholic acid in the cytosol. MAR10095, no gene assigned. PMID 12810727, 6884990. Closed in the default model.
- ATP + CoA + omega-muricholic acid → AMP + PPi + omega-muricholoyl-CoA in the cytosol. MAR10097 (EC 6.2.1.7), no gene assigned. PMID 12810727, 6884990.
- H2O + omega-muricholoyl-CoA → CoA + H+ + omega-muricholic acid in the cytosol. MAR10098, no gene assigned. PMID 12810727, 6884990. Closed in the default model.
- ATP + CoA + hyocholic acid → AMP + PPi + hyocholoyl-CoA in the cytosol. MAR10105 (EC 6.2.1.7), no gene assigned. PMID 12810727, 6884990.
- H2O + hyocholoyl-CoA → CoA + H+ + hyocholic acid in the cytosol. MAR10106, no gene assigned. PMID 12810727, 6884990. Closed in the default model.
- ATP + CoA + dehydrocholic acid → AMP + PPi + dehydrocholoyl-CoA in the cytosol. MAR10111 (EC 6.2.1.7), no gene assigned. PMID 12810727, 6884990.
- H2O + dehydrocholoyl-CoA → CoA + H+ + dehydrocholic acid in the cytosol. MAR10112, no gene assigned. PMID 12810727, 6884990. Closed in the default model.